Glycerolipid metabolism in Pseudoglutamicibacter albus
Subsystem of 98671.20 (emmamglass/ProbioticsAndWomensHealth), a genome-scale metabolic model of Pseudoglutamicibacter albus. It holds 5 reactions and 8 genes.
The model file names no subsystems; reactions are grouped by the subsystem or pathway that their identifiers have in BiGG, VMH, KEGG or MetaCyc, so a group may be only a fragment of its pathway.
Identifiers like cgt:cgR_2330 are KEGG genes, often of other species, which seem to stand in for this genome's matching genes.

reaction | equation | compartment | EC | gene rule | PMID
D-Glyceraldehyde:Nad+ Oxidoreductase | D-Glyceraldehyde + H2O + NAD → NADH + 2 H+ + Glycerate | cytosol | 1.2.1.3 | cgt:cgR_2330 or bme:BMEII0141 or nae:BHE16_07920 | -
Monoacylglycerol Acylhydrolase | Glyceride + H2O ⇌ Carboxylic acid + H+ + Glycerol | cytosol | 3.1.1.23, 3.1.1.79 | rhw:BFN03_00240 | -
ATP:glycerol 3-phosphotransferase | ATP + Glycerol ⇌ ADP + H+ + Glycerol-3-phosphate | cytosol | 2.7.1.30 | gcr:GcLGCM259_1470 | -
Sn-Glycerol-3-Phosphate Phosphohydrolase | Glycerol-3-phosphate + H2O → Glycerol + Phosphate | cytosol | 3.1.3.21 | goc:CXX93_11560 or aaq:AOC05_04320 | -
ATP:1,2-diacylglycerol 3-phosphotransferase | 1,2-Diacyl-sn-glycerol + ATP ⇌ ADP + H+ + 1,2-diacyl-sn-glycerol 3-phosphate | cytosol | 2.7.1.107 | nae:BHE16_07855 | -

Genes: goc:CXX93_11560, aaq:AOC05_04320, gcr:GcLGCM259_1470, cgt:cgR_2330, bme:BMEII0141, nae:BHE16_07920, rhw:BFN03_00240, nae:BHE16_07855